Carbon fixation in photosynthetic organisms in Prochlorococcus marinus subsp. pastoris str. CCMP1986
Subsystem of Model Exported from COBRA Toolbox (segrelab/Prochlorococcus_Model), a genome-scale metabolic model of Prochlorococcus marinus subsp. pastoris str. CCMP1986. It holds 10 reactions and 14 genes.

1. 3-phospho-D-glycerate carboxy-lyase (R00024)
   H2O + CO2 + D-Ribulose 1_5-bisphosphate => 2 3-Phospho-D-glycerate  (unknownCompartment2)
   Genes: COBRAProtein210 and COBRAProtein211

2. Carbonic anhydrase (R00132)
   H+ car + HCO3- => H2O + CO2  (unknownCompartment2)
   Genes: COBRAProtein212 and COBRAProtein213 and COBRAProtein214 and COBRAProtein215

3. D-Fructose-1,6-bisphosphate 1-phosphohydrolase (R00762)
   H2O + D-Fructose 1_6-bisphosphate => Orthophosphate + D-Fructose 6-phosphate  (cytoplasm)
   Genes: COBRAProtein290

4. D-Fructose 6-phosphate:D-glyceraldehyde-3-phosphate glycolaldehyde transferase (R01067)
   D-Fructose 6-phosphate + D-Glyceraldehyde 3-phosphate <=> D-Xylulose 5-phosphate + D-Erythrose 4-phosphate  (cytoplasm)
   Genes: COBRAProtein421 and COBRAProtein422 and COBRAProtein525

5. sedoheptulose 1,7-bisphosphate D-glyceraldehyde-3-phosphate-lyase (R01829)
   Sedoheptulose 1_7-bisphosphate <=> Glycerone phosphate + D-Erythrose 4-phosphate  (cytoplasm)
   Genes: COBRAProtein290

6. D-Ribulose-5-phosphate 3-epimerase (R01529)
   D-Ribulose 5-phosphate <=> D-Xylulose 5-phosphate  (cytoplasm)
   Genes: COBRAProtein280

7. sedoheptulose-7-phosphate:D-glyceraldehyde-3-phosphate glycolaldehyde transferase (R01641)
   D-Glyceraldehyde 3-phosphate + Sedoheptulose 7-phosphate <=> D-Ribose 5-phosphate + D-Xylulose 5-phosphate  (cytoplasm)
   Genes: COBRAProtein421 and COBRAProtein422 and COBRAProtein525

8. D-ribose-5-phosphate aldose-ketose-isomerase (R01056)
   D-Ribose 5-phosphate <=> D-Ribulose 5-phosphate  (cytoplasm)
   Genes: COBRAProtein492

9. ATP:D-ribulose-5-phosphate 1-phosphotransferase (R01523)
   ATP + D-Ribulose 5-phosphate <=> ADP + D-Ribulose 1_5-bisphosphate  (cytoplasm)
   Genes: COBRAProtein292

10. Sedoheptulose 1,7-bisphosphate 1-phosphohydrolase (R01845)
   H2O + Sedoheptulose 1_7-bisphosphate => Orthophosphate + Sedoheptulose 7-phosphate  (cytoplasm)
   Genes: COBRAProtein281

Genes: COBRAProtein210, COBRAProtein211, COBRAProtein212, COBRAProtein213, COBRAProtein214, COBRAProtein215, COBRAProtein290, COBRAProtein492, COBRAProtein421, COBRAProtein422, COBRAProtein525, COBRAProtein292, COBRAProtein280, COBRAProtein281